Exchange and demand reactions in an organism or community that the file does not name
Subsystem of AAA028G02_SEED_model (joshamilton/Hamilton_acI_2017), a genome-scale metabolic model of an organism or community that the file does not name. It holds 57 reactions.

Boundary reactions, extracellular_0, both ways: met-L-ala-L; L-Valine; Ala-Leu; Gly-Cys; Vitamin B12; Phosphate; Gly-Tyr; Spermidine; Glycerol-3-phosphate; K+; Cys-Gly; ala-L-glu-L; gly-asp-L; Ala-His; Gly-Leu; ala-L-asp-L; Maltohexaose; Ala-Gln; L-Isoleucine; NH3; L-Leucine; HYXN; Fe2+; Cl-; gly-glu-L; Zn2+; Gly-Gln; gly-asn-L; Cd2+; Amylotriose; Cytosine; Hg2+; Ferrichrome; Sulfate; L-alanylglycine; Cbl; Thiamin; Nitrate; Gly-Met; Uracil; Cu2+; Pb; Maltose; Gly-Phe; Urea; Putrescine; Vitamin B12r; ala-L-Thr-L; gly-pro-L; Allantoin; Nitrite; Mg; fe3; H2O; CO2; O2.
Boundary reactions, cytosol_0, both ways: Biomass.